Amino acid metabolism in Yarrowia lipolytica
Subsystem of Genome-scale model of Yarrowia lipolytica W29 (yhong075-sketch/iyali26_gem), a genome-scale metabolic model of Yarrowia lipolytica. It holds 5 reactions.

1. 5-aminopentanoate:2-oxoglutarate aminotransferase, EC 2.6.1.48
   2-oxoglutarate + 5-aminopentanoate <=> L-glutamate + 5-Oxopentanoate  (cytoplasm)

2. cytosol nonspecific dipeptidase
   H2O + Gly-Asp => L-aspartate + L-glycine  (vacuole)

3. cytosol nonspecific dipeptidase
   H2O + Ala-Gly => L-glycine + L-alanine  (vacuole)

4. Gly-Pro transport via proton antiport
   H+_p+1 [cytoplasm] + Gly-Pro [cytoplasm] <=> H+_p+1 [vacuole] + Gly-Pro [vacuole]

5. cytosol nonspecific dipeptidase
   H2O + Gly-Pro => L-glycine + L-proline  (vacuole)